Amino sugar and nucleotide sugar metabolism in an organism or community that the file does not name
Subsystem of bin22.mdl (vicru93/Community-scale-metabolic-modelling-in-AD), a genome-scale metabolic model of an organism or community that the file does not name. It holds 9 reactions and 18 genes.
The model file names no subsystems; reactions are grouped by the subsystem or pathway that their identifiers have in BiGG, VMH, KEGG or MetaCyc, so a group may be only a fragment of its pathway.

1. UDP-N-acetylmuramate:NADP+ oxidoreductase, EC 1.1.1.158, 1.3.1.98
   NADP + UDP-MurNAc ⇌ NADPH + H+ + UDP-N-acetylglucosamine enolpyruvate  (cytosol)
   Genes: (bin22.fa_assembly.RAST.CDS.842 and bin22.fa_assembly.RAST.CDS.842_mRNA) or bin22.fa_assembly.RAST.CDS.842
   Rhea 12250, 12251; KEGG R03192; MetaNetX MNXR105041, MNXR141027

2. rxn07473, EC 1.1.1.305
   NAD + UDPglucuronate → NADH + CO2 + UDP-L-Ara4O  (cytosol)
   Genes: bin22.fa_assembly.RAST.CDS.759 and bin22.fa_assembly.RAST.CDS.759_mRNA
   Rhea 24703, 24705; KEGG R07658; MetaNetX MNXR105064

3. Acetyl-CoA:D-glucosamine-1-phosphate N-acetyltransferase, EC 2.3.1.157
   Acetyl-CoA + D-Glucosamine1-phosphate → CoA + H+ + N-Acetyl-D-glucosamine1-phosphate  (cytosol)
   Genes: bin22.fa_assembly.RAST.CDS.2185 and bin22.fa_assembly.RAST.CDS.155
   Rhea 13728; KEGG R05332; MetaNetX MNXR109490, MNXR138455

4. UTP:N-acetyl-alpha-D-glucosamine-1-phosphate uridylyltransferase, EC 2.7.7.23
   UTP + N-Acetyl-D-glucosamine1-phosphate → PPi + UDP-N-acetylglucosamine  (cytosol)
   Genes: bin22.fa_assembly.RAST.CDS.2185 and bin22.fa_assembly.RAST.CDS.155
   Rhea 13512, 13510; KEGG R00416; MetaNetX MNXR106519, MNXR138899

5. UDP-N-acetyl-D-glucosamine 2-epimerase, EC 3.2.1.183, 5.1.3.14
   H2O + UDP-N-acetylglucosamine → UDP + N-Acetyl-D-mannosamine  (cytosol)
   Genes: bin22.fa_assembly.RAST.CDS.363_mRNA and bin22.fa_assembly.RAST.CDS.283 and bin22.fa_assembly.RAST.CDS.363 and bin22.fa_assembly.RAST.CDS.283_mRNA
   Rhea 30686; KEGG R00414; MetaNetX MNXR105025

6. UDP-N-acetyl-D-glucosamine 2-epimerase, EC 5.1.3.14
   UDP-N-acetylglucosamine ⇌ UDP-N-acetyl-D-mannosamine  (cytosol)
   Genes: bin22.fa_assembly.RAST.CDS.363_mRNA and bin22.fa_assembly.RAST.CDS.283 and bin22.fa_assembly.RAST.CDS.363 and bin22.fa_assembly.RAST.CDS.283_mRNA
   Rhea 17216; KEGG R00420; MetaNetX MNXR105024, MNXR141025

7. Phosphoenolpyruvate:UDP-N-acetyl-D-glucosamine 1-carboxyvinyl-transferase, EC 2.5.1.7
   UDP-N-acetylglucosamine + Phosphoenolpyruvate → Phosphate + UDP-N-acetylglucosamine enolpyruvate  (cytosol)
   Genes: bin22.fa_assembly.RAST.CDS.284_mRNA and bin22.fa_assembly.RAST.CDS.284
   Rhea 18682, 18684; KEGG R00660; MetaNetX MNXR105032

8. UDP-N-acetyl-D-glucosamine:NAD+ 6-oxidoreductase, EC 1.1.1.136
   H2O + 2 NAD + UDP-N-acetylglucosamine ⇌ 2 NADH + 3 H+ + UDP-N-acetyl-D-glucosaminouronate  (cytosol)
   Genes: bin22.fa_assembly.RAST.CDS.846_mRNA and bin22.fa_assembly.RAST.CDS.846
   Rhea 13326, 13328; KEGG R00421; MetaNetX MNXR106521, MNXR138973

9. D-Glucosamine 1-phosphate 1,6-phosphomutase, EC 5.4.2.10
   D-Glucosamine1-phosphate ⇌ D-Glucosamine phosphate  (cytosol)
   Genes: bin22.fa_assembly.RAST.CDS.1350 and bin22.fa_assembly.RAST.CDS.142_mRNA and bin22.fa_assembly.RAST.CDS.142 and bin22.fa_assembly.RAST.CDS.1350_mRNA
   Rhea 23427; KEGG R02060; MetaNetX MNXR102526